One subsystem of SRR9206489.asm1 (Gibbons-Lab/2021_microbiome_course_data), a genome-scale metabolic model of an organism or community that the file does not name: 40 reactions and 7 genes.
The model file names no subsystems; reactions are grouped by the subsystem or pathway that their identifiers have in BiGG, VMH, KEGG or MetaCyc, so a group may be only a fragment of its pathway.

- 1,4-alpha-D-glucan [extracellular space] => 1,4-alpha-D-glucan [periplasm]. 1,4-alpha-D-glucan transport via diffusion (extracellular to periplasm) irreversible (EC 2.4.1.161), no gene assigned. MetaNetX MNXR94694.
- 2,5-diketo-D-gluconate [extracellular space] <=> 2,5-diketo-D-gluconate [periplasm]. 2 5 diketo D gluconate transport via diffusion  extracellular to periplasm, no gene assigned.
- 2-Dehydro-D-gluconate [extracellular space] <=> 2-Dehydro-D-gluconate [periplasm]. Ketogluconate transport via diffusion  extracellular to periplasm, no gene assigned. MetaNetX MNXR94791.
- 4 Oxopentanoate [extracellular space] <=> 4 Oxopentanoate [periplasm]. 4 Oxopentanoate transport via diffusion, no gene assigned.
- Ampicillin [extracellular space] <=> Ampicillin [periplasm]. Ampicilin transport  extracellular, no gene assigned.
- L-Carnosine [extracellular space] <=> L-Carnosine [periplasm]. L Carnosine transport via diffusion  extracellular to periplasm, no gene assigned.
- Chloramphenicol [periplasm] + H+ [periplasm] => Chloramphenicol [extracellular space] + H+ [cytosol]. Chloramphenicol transport via TolC system, encoded by k141_47_8 or (k141_121_80 and k141_22_23) or (k141_121_80 and k141_22_23 and k141_22_24). MetaNetX MNXR96809.
- Carbon monoxide [extracellular space] <=> Carbon monoxide [periplasm]. Co transport via diffusion (extracellular to periplasm), spontaneous (no gene). MetaNetX MNXR96863.
- Doxorubicin [periplasm] + H+ [periplasm] => Doxorubicin [extracellular space] + H+ [cytosol]. Doxorubicin transport via TolC system, encoded by k141_121_80 and k141_22_23. MetaNetX MNXR97761.
- Fe(III)dicitrate [extracellular space] + H+ [periplasm] => Fe(III)dicitrate [periplasm] + H+ [cytosol]. Ferric-dicitrate transport via ton system (extracellular), encoded by k141_14_11. MetaNetX MNXR99509.
- Fe-enterobactin [extracellular space] + H+ [periplasm] => Fe-enterobactin [periplasm] + H+ [cytosol]. Fe-enterobactin transport via ton system (extracellular), encoded by k141_14_18. MetaNetX MNXR99549.
- Fusidic acid [periplasm] + H+ [periplasm] => Fusidic acid [extracellular space] + H+ [cytosol]. Fusidic acid transport via TolC system, encoded by k141_121_80 and k141_22_23. MetaNetX MNXR99718.
- Bicarbonate [extracellular space] <=> Bicarbonate [periplasm]. Bicarbonate transport via diffusion (extracellular to periplasm), no gene assigned. Rhea 28695, 28696; MetaNetX MNXR100484.
- Heptanoate [extracellular space] => Heptanoate [periplasm]. Heptanoate transport via diffusion  extracellular to periplasm, no gene assigned.
- Maltose [extracellular space] => Maltose [periplasm]. MaltoseMaltotriose transport via diffusion (extracellular to periplasm) irreversible, no gene assigned. Rhea 33171, 33172; MetaNetX MNXR101364.
- M-Xylene [extracellular space] <=> M-Xylene [periplasm]. M xylene  outer membrane porin transport, no gene assigned. MetaNetX MNXR101794.
- Nitrogen [extracellular space] <=> Nitrogen [periplasm]. Nitrogen exchange, diffusion (extra-organism to periplasm), no gene assigned. MetaNetX MNXR101799.
- 10 Phenyldecanoic acid [extracellular space] => 10 Phenyldecanoic acid [periplasm]. 1  Phenyldecanoic acid transport via diffusion  extracellular to periplasm, no gene assigned.
- 7 Phenylheptanoic acid [extracellular space] => 7 Phenylheptanoic acid [periplasm]. 7 Phenylheptanoic acid transport via diffusion  extracellular to periplasm, no gene assigned.
- 6 Phenylhexanoic acid [extracellular space] => 6 Phenylhexanoic acid [periplasm]. 6 Phenylhexanoic transport via diffusion  extracellular to periplasm, no gene assigned.
- 9 Phenylnonanoic acid [extracellular space] => 9 Phenylnonanoic acid [periplasm]. 9 Phenylnonanoic acid transport via diffusion  extracellular to periplasm, no gene assigned.
- 8 Phenyloctanoic acid [extracellular space] => 8 Phenyloctanoic acid [periplasm]. 8 Phenyloctanoic acid transport via diffusion  extracellular to periplasm, no gene assigned.
- 5 phenylvaleric acid [extracellular space] => 5 phenylvaleric acid [periplasm]. 5 Phenylvaleric acid transport via diffusion  extracellular to periplasm, no gene assigned.
- Pentanoate [extracellular space] <=> Pentanoate [periplasm]. Pentanoate transport via diffusion (extracellular to periplasm), no gene assigned. MetaNetX MNXR103320.
- P-methyltoluene [extracellular space] <=> P-methyltoluene [periplasm]. P xylene  outer membrane porin transport, no gene assigned. MetaNetX MNXR103388.
- 3 Hydroxy 10 phenyldecanoic acid [periplasm] <=> 3 Hydroxy 10 phenyldecanoic acid [extracellular space]. R 3 Hydroxyphenyl acid transport diffusion C100  extracellularperiplasm, no gene assigned.
- 3 Hydroxy 5 phenylpentanoic acic [periplasm] <=> 3 Hydroxy 5 phenylpentanoic acic [extracellular space]. R 3 Hydroxyphenyl acid transport diffusion C50  extracellularperiplasm, no gene assigned.
- 3 Hydroxy 6 phenylhexanoic acid [periplasm] <=> 3 Hydroxy 6 phenylhexanoic acid [extracellular space]. R 3 Hydroxyphenyl acid transport diffusion C60  extracellularperiplasm, no gene assigned.
- 3 Hydroxy 7 phenylheptanoic acid [periplasm] <=> 3 Hydroxy 7 phenylheptanoic acid [extracellular space]. R 3 Hydroxyphenyl acid transport diffusion C70  extracellularperiplasm, no gene assigned.
- 3 Hydroxy 8 phenyloctanoic acid [periplasm] <=> 3 Hydroxy 8 phenyloctanoic acid [extracellular space]. R 3 Hydroxyphenyl acid transport diffusion C80  extracellularperiplasm, no gene assigned.
- 3 Hydroxy 9 phenylnonanoic acid [periplasm] <=> 3 Hydroxy 9 phenylnonanoic acid [extracellular space]. R 3 Hydroxyphenyl acid transport diffusion C90  extracellularperiplasm, no gene assigned.
- H+ [periplasm] + Salmochelin-S4-Fe-III [extracellular space] => H+ [cytosol] + Salmochelin-S4-Fe-III [periplasm]. Salmochelin S4 Fe III transport via ton system extracellular, encoded by k141_14_11. MetaNetX MNXR104258.
- H+ [periplasm] + Siroheme [extracellular space] => H+ [cytosol] + Siroheme [periplasm]. Siroheme ton dependend transport system  extracellular to periplasm, encoded by k141_54_79.
- 2 4 6 Trinitrotoluene [extracellular space] => 2 4 6 Trinitrotoluene [periplasm]. Trinitrotoluene transport via diffusion  extracellular to periplasm  irreversible, no gene assigned.
- Toluene [extracellular space] <=> Toluene [periplasm]. Toluene  outer membrane porin transport, no gene assigned. MetaNetX MNXR104917.
- H+ [periplasm] + Tetracycline [periplasm] => H+ [cytosol] + Tetracycline [extracellular space]. Tetracycline transport via TolC system, encoded by k141_47_8 or (k141_121_80 and k141_22_23) or (k141_121_80 and k141_22_23 and k141_22_24). MetaNetX MNXR104977.
- Novobiocin [extracellular space] <=> Novobiocin [periplasm]. Novobiocin transport via diffusion (extracellular to periplasm), spontaneous (no gene). Rhea 35175, 35176; MetaNetX MNXR102008.
- H+ [periplasm] + Novobiocin [periplasm] => H+ [cytosol] + Novobiocin [extracellular space]. Novobiocin transport via TolC system, encoded by k141_121_80 and k141_22_23. MetaNetX MNXR102009.
- Protoheme [periplasm] => Protoheme [extracellular space]. Protoheme transport irreversible out via diffusion (periplasm to extracellular), no gene assigned. MetaNetX MNXR102625.
- H+ [periplasm] + Protoheme [extracellular space] => H+ [cytosol] + Protoheme [periplasm]. Heme ton dependend transport system  extracellular to periplasm, encoded by k141_54_79.

Genes: k141_47_8, k141_121_80, k141_22_23, k141_22_24, k141_14_11, k141_14_18, k141_54_79

Subsystem: Transport, Outer Membrane